Pantothenate and CoA biosynthesis in an organism or community that the file does not name
Subsystem of HOT1A3_2OrMore_gapfill_model_SEED_model (wosnat/HOT1A3-model), a genome-scale metabolic model of an organism or community that the file does not name. It holds 16 reactions and 16 genes.
The model file names no subsystems; reactions are grouped by the subsystem or pathway that their identifiers have in BiGG, VMH, KEGG or MetaCyc, so a group may be only a fragment of its pathway.

- CO2 + ALCTT <-> 2 Pyruvate + H+ in the cytosol_0. pyruvate pyruvate acetaldehydetransferase decarboxylating (EC 2.2.1.6), encoded by ACZ81_RS02230 or ACZ81_RS02225 or ACZ81_RS18265.
- ATP + PAN -> ADP + H+ + 4-phosphopantothenate in the cytosol_0. ATP:pantothenate 4'-phosphotransferase (EC 2.7.1.33), encoded by ACZ81_RS16960 or ACZ81_RS10860.
- CTP + L-Cysteine + 4-phosphopantothenate -> PPi + CMP + 2 H+ + (R)-4'-Phosphopantothenoyl-L-cysteine in the cytosol_0. 4 Phosphopantothenate L cysteine ligase (EC 6.3.2.5), encoded by ACZ81_RS00235.
- H+ + (R)-4'-Phosphopantothenoyl-L-cysteine -> CO2 + Phosphopantetheine in the cytosol_0. N-[(R)-4'-Phosphopantothenoyl]-L-cysteine carboxy-lyase (EC 4.1.1.36), encoded by ACZ81_RS00235.
- ATP + Phosphopantetheine -> PPi + Dephospho-CoA in the cytosol_0. ATP:pantetheine-4'-phosphate adenylyltransferase (EC 2.7.7.3), encoded by ACZ81_RS00285.
- ATP + Dephospho-CoA -> ADP + CoA + H+ in the cytosol_0. ATP:dephospho-CoA 3'-phosphotransferase (EC 2.7.1.24), encoded by ACZ81_RS14700.
- H2O + Dephospho-CoA <-> AMP + 2 H+ + Phosphopantetheine in the cytosol_0. Dephospho-CoA nucleotidohydrolase (EC 3.6.1.9), encoded by ACZ81_RS03565.
- ATP + L-Cysteine + 4-phosphopantothenate -> PPi + AMP + 2 H+ + (R)-4'-Phosphopantothenoyl-L-cysteine in the cytosol_0. 4 Phosphopantothenate L cysteine ligase (EC 6.3.2.5, 6.3.2.51), encoded by ACZ81_RS00235.
- ATP + N-Pantothenoylcysteine -> ADP + H+ + (R)-4'-Phosphopantothenoyl-L-cysteine in the cytosol_0. ATP:pantothenate 4'-phosphotransferase (EC 2.7.1.33), encoded by ACZ81_RS16960.
- NADP + Pantoate <-> NADPH + H+ + 2-Dehydropantoate in the cytosol_0. Pantoate NADP plus 2 oxidoreductase (EC 1.1.1.169), encoded by ACZ81_RS06505 or ACZ81_RS05815.
- H2O + 3-Methyl-2-oxobutanoate + 5-10-Methylenetetrahydrofolate <-> Tetrahydrofolate + 2-Dehydropantoate in the cytosol_0. 5 10 Methylenetetrahydrofolate 3 methyl 2 oxobutanoate hydroxymethyltransferase (EC 2.1.2.11), encoded by ACZ81_RS17825.
- ATP + Pantetheine -> ADP + H+ + Phosphopantetheine in the cytosol_0. ATP:pantothenate 4'-phosphotransferase (EC 2.7.1.33, 2.7.1.34), encoded by ACZ81_RS16960.
- NADPH + H+ + ALCTT <-> NADP + 2,3-Dihydroxy-isovalerate in the cytosol_0. 2,3-Dihydroxy-3-methylbutanoate:NADP+ oxidoreductase (isomerizing) (EC 1.1.1.86), encoded by ACZ81_RS19620.
- 2,3-Dihydroxy-isovalerate -> H2O + 3-Methyl-2-oxobutanoate in the cytosol_0. 2,3-Dihydroxy-3-methylbutanoate hydro-lyase (EC 4.2.1.9), encoded by ACZ81_RS19600.
- H2O + ACP -> 2 H+ + Phosphopantetheine + apo-ACP in the cytosol_0. [Acyl-carrier-protein] 4'-pantetheine-phosphohydrolase (EC 3.1.4.14), encoded by ACZ81_RS12250.
- CoA + apo-ACP <-> Adenosine 3-5-bisphosphate + ACP in the cytosol_0. CoA:apo-[acyl-carrier-protein] pantetheinephosphotransferase (EC 2.7.8.-, 2.7.8.7), encoded by ACZ81_RS03550.